One subsystem of iFX1172 (FengxuSysbio/eciFX1172), a genome-scale metabolic model of an organism or community that the file does not name: 15 reactions and 14 genes.
The model file names no subsystems; reactions are grouped by the subsystem or pathway that their identifiers have in BiGG, VMH, KEGG or MetaCyc, so a group may be only a fragment of its pathway.

reaction | equation | compartment | EC | gene rule | PMID
anthranilate phosphoribosyltransferase | Anthranilate + 5-Phospho-alpha-D-ribose 1-diphosphate → Diphosphate + N-(5-Phospho-D-ribosyl)anthranilate | cytoplasm | 2.4.2.18 | GA0070618_3799 | -
phosphoribosylanthranilate isomerase (irreversible) | N-(5-Phospho-D-ribosyl)anthranilate → 1-(2-Carboxyphenylamino)-1-deoxy-D-ribulose 5-phosphate | cytoplasm | 5.3.1.24 | GA0070618_3926 | -
indole-3-glycerol-phosphate synthase | 1-(2-Carboxyphenylamino)-1-deoxy-D-ribulose 5-phosphate + H+ → C'-(3-Indolyl)-glycerol 3-phosphate + CO2 + H2O | cytoplasm | 4.1.1.48 | GA0070618_3947 | -
tryptophan synthase (indoleglycerol phosphate) | C'-(3-Indolyl)-glycerol 3-phosphate + L-Serine → Glyceraldehyde 3-phosphate + H2O + L-Tryptophan | cytoplasm | 4.2.1.20 | GA0070618_3949 and GA0070618_3948 | -
tryptophan synthase (indoleglycerol phosphate) | C'-(3-Indolyl)-glycerol 3-phosphate → Glyceraldehyde 3-phosphate + Indole | cytoplasm | 4.2.1.20 | GA0070618_3949 and GA0070618_3948 | -
tryptophan synthase (indole) | Indole + L-Serine → H2O + L-Tryptophan | cytoplasm | 4.2.1.20 | GA0070618_3949 and GA0070618_3948 | -
chorismate synthase | 5-O-(1-Carboxyvinyl)-3-phosphoshikimate → chorismate + Phosphate | cytoplasm | 4.2.3.5 | GA0070618_6431 | -
chorismate mutase | chorismate → Prephenate | cytoplasm | 5.4.99.5 | GA0070618_2960 | -
prephenate dehydrogenase | NAD+ + Prephenate → 3-(4-Hydroxyphenyl)pyruvate + CO2 + NADH | cytoplasm | 1.3.1.12 | GA0070618_3031 | -
prephenate dehydratase | H+ + Prephenate → CO2 + H2O + Phenylpyruvate | cytoplasm | 4.2.1.51 | GA0070618_2053 | -
3-deoxy-D-arabino-heptulosonate 7-phosphate synthetase | D-Erythrose 4-phosphate + H2O + Phosphoenolpyruvate → 2-Dehydro-3-deoxy-D-arabino-heptonate 7-phosphate + Phosphate | cytoplasm | 2.5.1.54 | GA0070618_3846 | -
3-dehydroquinate synthase | 2-Dehydro-3-deoxy-D-arabino-heptonate 7-phosphate → 3-Dehydroquinate + Phosphate | cytoplasm | 4.2.3.4 | GA0070618_6427 | -
3-dehydroquinate dehydratase, irreversible | 3-Dehydroquinate → 3-Dehydroshikimate + H2O | cytoplasm | 4.2.1.10 | aroQ | -
shikimate dehydrogenase | 3-Dehydroshikimate + H+ + NADPH → NADP+ + Shikimate | cytoplasm | 1.1.1.25 | aroE | -
shikimate kinase | ATP + Shikimate → ADP + H+ + Shikimate 5-phosphate | cytoplasm | 2.7.1.71 | aroK | -

Subsystem: Tyrosine, Tryptophan, and Phenylalanine Metabolism